Cardiolipin Biosynthesis CL(i-12:0/13:0/13:0/13:0) (SMP0669293)

Organism: Rattus norvegicus
Category: Metabolite Pathway / Metabolic
Propagated by homology from SMP0227841

Summary:
Cardiolipin (CL) is an important component of the inner mitochondrial membrane where it constitutes about 20% of the total lipid composition. It is essential for the optimal function of numerous enzymes that are involved in mitochondrial energy metabolism (Wikipedia). Cardiolipin biosynthesis occurs mainly in the mitochondria, but there also exists an alternative synthesis route for CDP-diacylglycerol that takes place in the endoplasmic reticulum. This second route may supplement this pathway. All membrane-localized enzymes are coloured dark green in the image. First, dihydroxyacetone phosphate (or glycerone phosphate) from glycolysis is used by the cytosolic enzyme glycerol-3-phosphate dehydrogenase [NAD(+)] to synthesize sn-glycerol 3-phosphate. Second, the mitochondrial outer membrane enzyme glycerol-3-phosphate acyltransferase esterifies an acyl-group to the sn-1 position of sn-glycerol 3-phosphate to form 1-acyl-sn-glycerol 3-phosphate (lysophosphatidic acid or LPA). Third, the enzyme 1-acyl-sn-glycerol-3-phosphate acyltransferase converts LPA into phosphatidic acid (PA or 1,2-diacyl-sn-glycerol 3-phosphate) by esterifying an acyl-group to the sn-2 position of the glycerol backbone. PA is then transferred to the inner mitochondrial membrane to continue cardiolipin synthesis. Fourth, magnesium-dependent phosphatidate cytidylyltransferase catalyzes the conversion of PA into CDP-diacylglycerol. Fifth, CDP-diacylglycerol--glycerol-3-phosphate 3-phosphatidyltransferase synthesizes phosphatidylglycerophosphate (PGP). Sixth, phosphatidylglycerophosphatase and protein-tyrosine phosphatase dephosphorylates PGP to form phosphatidylglycerol (PG). Last, cardiolipin synthase catalyzes the synthesis of cardiolipin by transferring a phosphatidyl group from a second CDP-diacylglycerol to PG. It requires a divalent metal cation cofactor.

References:
PMID 15057822, PMID 22673903, PMID 15489334, PMID 15632090